A KEGG organism pathway
Organism: Escherichia coli O26:H11 11368 (EHEC) (Prokaryotes > Bacteria > Enterobacteria > Escherichia)
The steps and any description are KEGG's general ones. This genome's genes are matched to them by orthology.

## Reaction sequence 1
1) L-Glutamate => L-Glutamyl-tRNA(Glu). tRNA(Glu) + L-Glutamate + ATP <=> L-Glutamyl-tRNA(Glu) + Diphosphate + AMP (R05578, EC 6.1.1.17). Catalysed by glutamyl-tRNA synthetase: gltX (ECO26_3456).
2) L-Glutamyl-tRNA(Glu) => (S)-4-Amino-5-oxopentanoate. L-Glutamyl-tRNA(Glu) + NADPH + H+ <=> (S)-4-Amino-5-oxopentanoate + tRNA(Glu) + NADP+ (R04109, EC 1.2.1.70). Catalysed by glutamyl-tRNA reductase: hemA (ECO26_1723).
3) (S)-4-Amino-5-oxopentanoate => 5-Aminolevulinate. 5-Aminolevulinate <=> (S)-4-Amino-5-oxopentanoate (R02272, EC 5.4.3.8). Catalysed by glutamate-1-semialdehyde 2,1-aminomutase: hemL (ECO26_0157).
4) 5-Aminolevulinate => Porphobilinogen. 2 5-Aminolevulinate <=> Porphobilinogen + 2 H2O (R00036, EC 4.2.1.24). Catalysed by porphobilinogen synthase: hemB (ECO26_0402).
5) Porphobilinogen => Hydroxymethylbilane. 4 Porphobilinogen + H2O <=> Hydroxymethylbilane + 4 Ammonia (R00084, EC 2.5.1.61). Catalysed by hydroxymethylbilane synthase: hemC (ECO26_4784).
6) Hydroxymethylbilane => Uroporphyrinogen III. Hydroxymethylbilane <=> Uroporphyrinogen III + H2O (R03165, EC 4.2.1.75). Catalysed by uroporphyrinogen-III synthase: hemD (ECO26_4785).
7) Uroporphyrinogen III => Coproporphyrinogen III. Uroporphyrinogen III <=> Coproporphyrinogen III + 4 CO2 (R03197, EC 4.1.1.37). Catalysed by uroporphyrinogen decarboxylase: hemE (ECO26_5106).
8) Coproporphyrinogen III => Protoporphyrinogen IX. Coproporphyrinogen III + Oxygen <=> Protoporphyrinogen IX + 2 CO2 + 2 H2O (R03220, EC 1.3.3.3). Catalysed by coproporphyrinogen III oxidase: hemF (ECO26_3488). Alternatively: Coproporphyrinogen III + 2 S-Adenosyl-L-methionine <=> Protoporphyrinogen IX + 2 CO2 + 2 L-Methionine + 2 5'-Deoxyadenosine (R06895, EC 1.3.98.3). Catalysed by oxygen-independent coproporphyrinogen III oxidase: hemN (ECO26_4723).
9) Protoporphyrinogen IX => Protoporphyrin. Protoporphyrinogen IX + 3 Quinone <=> Protoporphyrin + 3 Hydroquinone (R09489, EC 1.3.5.3). Catalysed by menaquinone-dependent protoporphyrinogen oxidase: hemG (ECO26_4737).
10) Protoporphyrin => Heme. Protoporphyrin + Fe2+ <=> Heme + 2 H+ (R00310, EC 4.98.1.1). Catalysed by protoporphyrin/coproporphyrin ferrochelatase: hemH (ECO26_0510).

## Reaction sequence 2
1) L-Glutamyl-tRNA(Glu) => (S)-4-Amino-5-oxopentanoate. Reaction R04109 (hemA), as in step 2 of reaction sequence 1.
2) (S)-4-Amino-5-oxopentanoate => 5-Aminolevulinate. Reaction R02272 (hemL), as in step 3 of reaction sequence 1.
3) 5-Aminolevulinate => Porphobilinogen. Reaction R00036 (hemB), as in step 4 of reaction sequence 1.
4) Porphobilinogen => Hydroxymethylbilane. Reaction R00084 (hemC), as in step 5 of reaction sequence 1.
5) Hydroxymethylbilane => Uroporphyrinogen III. Reaction R03165 (hemD), as in step 6 of reaction sequence 1.
6) Uroporphyrinogen III => Precorrin 2. 2 S-Adenosyl-L-methionine + Uroporphyrinogen III <=> 2 S-Adenosyl-L-homocysteine + Precorrin 2 (R03194, EC 2.1.1.107). Catalysed by uroporphyrin-III C-methyltransferase / precorrin-2 dehydrogenase / sirohydrochlorin ferrochelatase: cysG (ECO26_4457); uroporphyrin-III C-methyltransferase: hemX (ECO26_4786).
7) Precorrin 2 => Sirohydrochlorin. Precorrin 2 + NAD+ <=> Sirohydrochlorin + NADH + H+ (R03947, EC 1.3.1.76). Catalysed by uroporphyrin-III C-methyltransferase / precorrin-2 dehydrogenase / sirohydrochlorin ferrochelatase: cysG.
8) Sirohydrochlorin => Siroheme. Siroheme + 2 H+ <=> Fe2+ + Sirohydrochlorin (R02864, EC 4.99.1.4). Catalysed by uroporphyrin-III C-methyltransferase / precorrin-2 dehydrogenase / sirohydrochlorin ferrochelatase: cysG.

## Reaction sequence 3 (genes listed for only part of it)
1) Cob(II)yrinate a,c diamide => Adenosyl cobyrinate a,c diamide. 2 ATP + 2 Cob(II)yrinate a,c diamide + [Reduced NADPH---hemoprotein reductase] <=> 2 Triphosphate + 2 Adenosyl cobyrinate a,c diamide + [Oxidized NADPH---hemoprotein reductase] (R12184, EC 2.5.1.17). Catalysed by cob(I)alamin adenosyltransferase: btuR (ECO26_1834).
2) Adenosyl cobyrinate a,c diamide => Adenosyl cobyrinate hexaamide. Reaction R05225. No gene is listed for this step.
3) Adenosyl cobyrinate hexaamide => Adenosyl cobinamide. Reaction R07302. No gene is listed for this step.
4) Adenosyl cobinamide => Adenosyl cobinamide phosphate. Adenosyl cobinamide + ATP <=> Adenosyl cobinamide phosphate + ADP (R05221, EC 2.7.1.156). Catalysed by adenosylcobinamide kinase / adenosylcobinamide-phosphate guanylyltransferase: cobU (ECO26_2883). Alternatively: Adenosyl cobinamide + GTP <=> Adenosyl cobinamide phosphate + GDP (R06558, EC 2.7.1.156). Catalysed by adenosylcobinamide kinase / adenosylcobinamide-phosphate guanylyltransferase: cobU.
5) Adenosyl cobinamide phosphate => Adenosine-GDP-cobinamide. Adenosyl cobinamide phosphate + GTP <=> Adenosine-GDP-cobinamide + Diphosphate (R05222, EC 2.7.7.62). Catalysed by adenosylcobinamide kinase / adenosylcobinamide-phosphate guanylyltransferase: cobU.
6) New starting compound: Dimethylbenzimidazole => N1-(5-Phospho-alpha-D-ribosyl)-5,6-dimethylbenzimidazole. Nicotinate D-ribonucleotide + Dimethylbenzimidazole <=> Nicotinate + N1-(5-Phospho-alpha-D-ribosyl)-5,6-dimethylbenzimidazole + H+ (R04148, EC 2.4.2.21). Catalysed by nicotinate-nucleotide--dimethylbenzimidazole phosphoribosyltransferase: cobT (ECO26_2881).
7) N1-(5-Phospho-alpha-D-ribosyl)-5,6-dimethylbenzimidazole => alpha-Ribazole. N1-(5-Phospho-alpha-D-ribosyl)-5,6-dimethylbenzimidazole + H2O <=> alpha-Ribazole + Orthophosphate (R04594, EC 3.1.3.73). Catalysed by alpha-ribazole phosphatase: cobC (ECO26_0712).
8) Adenosine-GDP-cobinamide + alpha-Ribazole => Cobamide coenzyme. Cobamide coenzyme + GMP <=> Adenosine-GDP-cobinamide + alpha-Ribazole (R05223, EC 2.7.8.26). Catalysed by adenosylcobinamide-GDP ribazoletransferase: cobS (ECO26_2882).

## Further reactions
Coproporphyrin III => Fe-coproporphyrin III. Fe-coproporphyrin III + 2 H+ <=> Coproporphyrin III + Fe2+ (R11329, EC 4.99.1.9). Catalysed by protoporphyrin/coproporphyrin ferrochelatase: hemH.
Cob(I)yrinate a,c diamide => Adenosyl cobyrinate a,c diamide. Cob(I)yrinate a,c diamide + ATP <=> Adenosyl cobyrinate a,c diamide + Triphosphate (R05220, EC 2.5.1.17). Catalysed by cob(I)alamin adenosyltransferase: btuR.
Uroporphyrinogen I => Coproporphyrinogen I. Uroporphyrinogen I <=> Coproporphyrinogen I + 4 CO2 (R04972, EC 4.1.1.37). Catalysed by uroporphyrinogen decarboxylase: hemE.
Fe2+ => Fe3+. Oxygen + 4 Fe2+ + 4 H+ <=> 4 Fe3+ + 2 H2O (R00078, EC 1.16.3.1). Catalysed by bacterioferritin: bfr (ECO26_4425).
Bilirubin beta-diglucuronide => D-Urobilinogen. Bilirubin beta-diglucuronide + 2 H2O + 3 Reduced acceptor <=> D-Urobilinogen + 2 D-Glucuronate + 3 Acceptor (R04979, EC 3.2.1.31). Catalysed by beta-glucuronidase: gusA (ECO26_2345).
Heme => Heme O. Heme + H2O + trans,trans-Farnesyl diphosphate <=> Heme O + Diphosphate (R07411, EC 2.5.1.141). Catalysed by heme o synthase: cyoE (ECO26_0463).
Cob(I)alamin => Cobamide coenzyme. ATP + Cob(I)alamin <=> Triphosphate + Cobamide coenzyme (R01492, EC 2.5.1.154, 2.5.1.17). Catalysed by ethanolamine utilization cobalamin adenosyltransferase: eutT (ECO26_3502); cob(I)alamin adenosyltransferase: btuR.
Cobinamide => Adenosyl cobinamide. ATP + Cobinamide <=> Triphosphate + Adenosyl cobinamide (R07268, EC 2.5.1.17). Catalysed by cob(I)alamin adenosyltransferase: btuR.

The pathway described above: Porphyrin metabolism - Escherichia coli O26:H11 11368 (EHEC)
KEGG pathway eoj00860
Class: Metabolism > Metabolism of cofactors and vitamins

## Modules complete in this genome
Heme biosynthesis, plants and bacteria, glutamate => heme (M00121)
Siroheme biosynthesis, glutamyl-tRNA => siroheme (M00846)
